Reactions with no subsystem in an organism or community that the file does not name
Subsystem of iJS2012_centralMets (SBRG/sbaas), a genome-scale metabolic model of an organism or community that the file does not name. It holds 108 reactions.

1. ADK1'
   AMP C10H12N5O7P + ATP C10H12N5O13P3 → 2 ADP C10H12N5O10P2  (cytosol)

2. ADK3'
   AMP C10H12N5O7P + GTP C10H12N5O14P3 → ADP C10H12N5O10P2 + GDP C10H12N5O11P2  (cytosol)

3. COMBO9_nomatch
   2 ATP C10H12N5O13P3 + GTP C10H12N5O14P3 + 2 H2O + Sulfate + Reduced thioredoxin → ADP C10H12N5O10P2 + AMP C10H12N5O7P + GDP C10H12N5O11P2 + 3 H+ + 2 Phosphate + Diphosphate + Sulfite + Oxidized thioredoxin  (cytosol)

4. chor_and_prpp_to_3ig3p
   Chorismate + gln-L + 5-Phospho-alpha-D-ribose 1-diphosphate → C'-(3-Indolyl)-glycerol 3-phosphate + CO2 + glu-L + H2O + Diphosphate + Pyruvate  (cytosol)

5. Ec_biomass_iJO1366_WT_53p95M
   0.05 5-Methyltetrahydrofolate + 5e-05 Acetyl-CoA + 0.488 ala-L + 0.001 AMP C10H12N5O7P + 0.281 arg-L + 0.229 asn-L + 0.229 asp-L + 45.7318 ATP C10H12N5O13P3 + 0.00645 clpnEC + 6e-06 CoA + 0.126 CTP C9H12N3O14P3 + 0.087 cys-L + 0.0247 DATP C10H12N5O12P3 + 0.0254 DCTP C9H12N3O13P3 + 0.0254 DGTP C10H12N5O13P3 + 0.0247 DTTP C10H13N2O14P3 + 1e-05 FAD + 0.003 D-Glucose 1-phosphate + 0.25 gln-L + 0.25 glu-L + 0.582 Glycine + 0.154 Glycogen C6H10O5 + 0.203 GTP C10H12N5O14P3 + 45.5608 H2O + 0.09 his-L + 0.276 ile-L + 0.428 leu-L + 0.0084 lpsEC + 0.326 lys-L + 0.146 met-L + 0.00215 NAD+ + 5e-05 NADH + 0.00013 NADP+ + 0.0004 NADPH + 0.09675 peEC + 0.0276 peptidoEC + 0.0232 pgEC + 0.176 phe-L + 0.21 pro-L + 0.0026 psEC + 0.035 Putrescine + 0.205 ser-L + 0.007 Spermidine + 3e-06 Succinyl-CoA + 0.241 thr-L + 0.054 trp-L + 0.131 tyr-L + 0.139 UTP C9H11N2O15P3 + 0.402 val-L → 45.5608 ADP C10H12N5O10P2 + 45.5573 H+ + 45.5628 Phosphate + 0.7332 Diphosphate  (cytosol)

6. glu_DASH_L_to_acg5p
   Acetyl-CoA + ATP C10H12N5O13P3 + glu-L → N-Acetyl-L-glutamyl 5-phosphate + ADP C10H12N5O10P2 + CoA + H+  (cytosol)

7. AGPR_reverse
   N-Acetyl-L-glutamyl 5-phosphate + H+ + NADPH → N-Acetyl-L-glutamate 5-semialdehyde + NADP+ + Phosphate  (cytosol)

8. ACOTA_reverse
   N-Acetyl-L-glutamate 5-semialdehyde + glu-L → N2-Acetyl-L-ornithine + 2-Oxoglutarate  (cytosol)

9. ptrc_to_4abut_1
   2-Oxoglutarate + H2O + NAD+ + Putrescine → 4-Aminobutanoate + glu-L + 2 H+ + NADH  (cytosol)

10. glu_DASH_L_to_glu5sa
   ATP C10H12N5O13P3 + glu-L + H+ + NADPH → ADP C10H12N5O10P2 + L-Glutamate 5-semialdehyde + NADP+ + Phosphate  (cytosol)

11. 3pg_to_ser_DASH_L
   3-Phospho-D-glycerate + glu-L + H2O + NAD+ → 2-Oxoglutarate + H+ + NADH + Phosphate + ser-L  (cytosol)

12. GLUDy_reverse
   2-Oxoglutarate + H+ + NADPH + Ammonium → glu-L + H2O + NADP+  (cytosol)

13. UNK3_nomatch
   2-keto-4-methylthiobutyrate + glu-L → 2-Oxoglutarate + met-L  (cytosol)

14. ICDHyr_reverse
   2-Oxoglutarate + CO2 + NADPH → Isocitrate + NADP+  (cytosol)

15. ACONTa_reverse
   Isocitrate → Citrate  (cytosol)

16. met_DASH_L_and_ptrc_to_spmd_and_5mta
   2 ATP C10H12N5O13P3 + H2O + met-L + 5-Phospho-alpha-D-ribose 1-diphosphate + Putrescine → ADP C10H12N5O10P2 + AMP C10H12N5O7P + CO2 + 2,3-diketo-5-methylthio-1-phosphopentane + H+ + Phosphate + 2 Diphosphate + Spermidine  (cytosol)

17. DKMPPD_nomatch
   2,3-diketo-5-methylthio-1-phosphopentane + H2O + O2 → 2-keto-4-methylthiobutyrate + Formate + 2 H+ + Phosphate  (cytosol)

18. IMPSYN_2
   10-Formyltetrahydrofolate + asp-L + 6 ATP C10H12N5O13P3 + Formate + 2 gln-L + Glycine + H2O + Bicarbonate + 5-Phospho-alpha-D-ribose 1-diphosphate → 6 ADP C10H12N5O10P2 + Fumarate + 2 glu-L + 7 H+ + IMP C10H11N4O8P + 6 Phosphate + Diphosphate + 5,6,7,8-Tetrahydrofolate  (cytosol)

19. ARGSL_reverse
   arg-L + Fumarate → N(omega)-(L-Arginino)succinate  (cytosol)

20. ALATA_L_reverse
   glu-L + Pyruvate → 2-Oxoglutarate + ala-L  (cytosol)

21. PEPTIDOSYN_nomatch
   Meso-2,6-Diaminoheptanedioate + 2 Acetyl-CoA + 2 ala-D + ala-L + 5 ATP C10H12N5O13P3 + 2 D-Fructose 6-phosphate + 2 gln-L + H2O + NADPH + Phosphoenolpyruvate + 2 UTP C9H11N2O15P3 → 5 ADP C10H12N5O10P2 + 2 CoA + glu-L + 7 H+ + NADP+ + peptidoEC + 7 Phosphate + 2 Diphosphate + UDP C9H11N2O12P2 + UMP C9H11N2O9P  (cytosol)

22. ASPTA_reverse
   glu-L + Oxaloacetate → 2-Oxoglutarate + asp-L  (cytosol)

23. imp_to_amp
   asp-L + GTP C10H12N5O14P3 + IMP C10H11N4O8P → AMP C10H12N5O7P + Fumarate + GDP C10H12N5O11P2 + 2 H+ + Phosphate  (cytosol)

24. UMPSYN_aerobic
   asp-L + Carbamoyl phosphate + H+ + 5-Phospho-alpha-D-ribose 1-diphosphate + Ubiquinone-8 → CO2 + H2O + Phosphate + Diphosphate + Ubiquinol-8 + UMP C9H11N2O9P  (cytosol)

25. UMPK'
   ATP C10H12N5O13P3 + UMP C9H11N2O9P ⇌ ADP C10H12N5O10P2 + UDP C9H11N2O12P2  (cytosol)

26. NDPK2'
   ATP C10H12N5O13P3 + UDP C9H11N2O12P2 ⇌ ADP C10H12N5O10P2 + UTP C9H11N2O15P3  (cytosol)

27. CTPS2'
   ATP C10H12N5O13P3 + gln-L + H2O + UTP C9H11N2O15P3 → ADP C10H12N5O10P2 + CTP C9H12N3O14P3 + glu-L + 2 H+ + Phosphate  (cytosol)

28. NDPK3'
   ATP C10H12N5O13P3 + CDP C9H12N3O11P2 ⇌ ADP C10H12N5O10P2 + CTP C9H12N3O14P3  (cytosol)

29. COASYN'
   3-Methyl-2-oxobutanoate + asp-L + 4 ATP C10H12N5O13P3 + CTP C9H12N3O14P3 + cys-L + H2O + 5,10-Methylenetetrahydrofolate + NADPH → 2 ADP C10H12N5O10P2 + AMP C10H12N5O7P + CMP C9H12N3O8P + 2 CO2 + CoA + NADP+ + 3 Diphosphate + 5,6,7,8-Tetrahydrofolate  (cytosol)

30. CYTK1'
   ATP C10H12N5O13P3 + CMP C9H12N3O8P ⇌ ADP C10H12N5O10P2 + CDP C9H12N3O11P2  (cytosol)

31. CDPDAGSYN_nomatch
   16.86 Acetyl-CoA + 14.86 ATP C10H12N5O13P3 + CTP C9H12N3O14P3 + Glycerol 3-phosphate + 29.48 H+ + 14.86 Bicarbonate + 28.48 NADPH → 14.86 ADP C10H12N5O10P2 + cdpdagEC + 14.86 CO2 + 16.86 CoA + 14.86 H2O + 28.48 NADP+ + 14.86 Phosphate + Diphosphate  (cytosol)

32. PSSYN_nomatch
   cdpdagEC + ser-L → CMP C9H12N3O8P + H+ + psEC  (cytosol)

33. PESYN_nomatch
   cdpdagEC + ser-L → CMP C9H12N3O8P + CO2 + peEC  (cytosol)

34. LPSSYN_nomatch
   43 Acetyl-CoA + 44 ATP C10H12N5O13P3 + 7 CTP C9H12N3O14P3 + 2 D-Fructose 6-phosphate + 2 D-Glucose 1-phosphate + 2 gln-L + 52 H+ + 35 Bicarbonate + 66 NADPH + 2 peEC + 5 Phosphoenolpyruvate + 5 ru5p-D + 3 Sedoheptulose 7-phosphate + 4 UTP C9H11N2O15P3 → 2 Acetate + 44 ADP C10H12N5O10P2 + 2 CDP C9H12N3O11P2 + 2 cdpdagEC + 3 CMP C9H12N3O8P + 35 CO2 + 43 CoA + 2 glu-L + 15 H2O + lpsEC + 66 NADP+ + 48 Phosphate + 14 Diphosphate + 3 UDP C9H11N2O12P2 + UMP C9H11N2O9P  (cytosol)

35. PGSYN_nomatch
   cdpdagEC + Glycerol 3-phosphate + H2O → CMP C9H12N3O8P + H+ + pgEC + Phosphate  (cytosol)

36. CLPNSYN_nomatch
   2 cdpdagEC + 2 Glycerol 3-phosphate + 2 H2O → clpnEC + 2 CMP C9H12N3O8P + Glycerol + 2 H+ + 2 Phosphate  (cytosol)

37. ILETA_reverse
   (S)-3-Methyl-2-oxopentanoate + glu-L → 2-Oxoglutarate + ile-L  (cytosol)

38. PHETA1_reverse
   glu-L + Phenylpyruvate → 2-Oxoglutarate + phe-L  (cytosol)

39. SDPTA_reverse
   glu-L + N-Succinyl-2-L-amino-6-oxoheptanedioate → 2-Oxoglutarate + N-Succinyl-LL-2,6-diaminoheptanedioate  (cytosol)

40. TYRTA_reverse
   3-(4-Hydroxyphenyl)pyruvate + glu-L → 2-Oxoglutarate + tyr-L  (cytosol)

41. VALTA_reverse
   3-Methyl-2-oxobutanoate + glu-L → 2-Oxoglutarate + val-L  (cytosol)

42. udp_to_dump_aerobic
   H+ + 5,10-Methylenetetrahydrofolate + NADPH + Reduced thioredoxin + UTP C9H11N2O15P3 → DTTP C10H13N2O14P3 + H2O + NADP+ + 5,6,7,8-Tetrahydrofolate + Oxidized thioredoxin  (cytosol)

43. UMPSYN_anaerobic
   asp-L + Carbamoyl phosphate + H+ + Menaquinone 8 + 5-Phospho-alpha-D-ribose 1-diphosphate → CO2 + H2O + Menaquinol 8 + Phosphate + Diphosphate + UMP C9H11N2O9P  (cytosol)

44. IMPSYN_1
   2 10-Formyltetrahydrofolate + asp-L + 5 ATP C10H12N5O13P3 + 2 gln-L + Glycine + H2O + Bicarbonate + 5-Phospho-alpha-D-ribose 1-diphosphate → 5 ADP C10H12N5O10P2 + Fumarate + 2 glu-L + 7 H+ + IMP C10H11N4O8P + 5 Phosphate + Diphosphate + 2 5,6,7,8-Tetrahydrofolate  (cytosol)

45. NADSYN_aerobic
   asp-L + 2 ATP C10H12N5O13P3 + Dihydroxyacetone phosphate + H+ + Ammonium + 5-Phospho-alpha-D-ribose 1-diphosphate + Ubiquinone-8 → AMP C10H12N5O7P + CO2 + 2 H2O + NAD+ + Phosphate + 3 Diphosphate + Ubiquinol-8  (cytosol)

46. NADSYN_anaerobic
   asp-L + 2 ATP C10H12N5O13P3 + Dihydroxyacetone phosphate + H+ + Menaquinone 8 + Ammonium + 5-Phospho-alpha-D-ribose 1-diphosphate → AMP C10H12N5O7P + CO2 + 2 H2O + Menaquinol 8 + NAD+ + Phosphate + 3 Diphosphate  (cytosol)

47. DKMPPD2_nomatch
   2,3-diketo-5-methylthio-1-phosphopentane + 3 H2O → 2-keto-4-methylthiobutyrate + Formate + 6 H+ + Phosphate  (cytosol)

48. 2obut_and_pyr_to_3mop
   2-Oxobutanoate + 2 H+ + NADPH + Pyruvate → (S)-3-Methyl-2-oxopentanoate + CO2 + H2O + NADP+  (cytosol)

49. pyr_to_23dhmb
   2 H+ + NADPH + 2 Pyruvate → (R)-2,3-Dihydroxy-3-methylbutanoate + CO2 + NADP+  (cytosol)

50. aspsa_to_sl2a6o
   L-Aspartate 4-semialdehyde + NADPH + Pyruvate + Succinyl-CoA → CoA + H2O + NADP+ + N-Succinyl-2-L-amino-6-oxoheptanedioate  (cytosol)

51. LDH_D_reverse
   H+ + NADH + Pyruvate → lac-D + NAD+  (cytosol)

52. TRPAS2_reverse
   Indole + Ammonium + Pyruvate → H2O + trp-L  (cytosol)

53. GK1'
   ATP C10H12N5O13P3 + GMP C10H12N5O8P ⇌ ADP C10H12N5O10P2 + GDP C10H12N5O11P2  (cytosol)

54. L_DASH_LACD2
   lac-L + Ubiquinone-8 → Pyruvate + Ubiquinol-8  (cytosol)

55. L_DASH_LACD3
   lac-L + Menaquinone 8 → Menaquinol 8 + Pyruvate  (cytosol)

56. NDPK1'
   ATP C10H12N5O13P3 + GDP C10H12N5O11P2 → ADP C10H12N5O10P2 + GTP C10H12N5O14P3  (cytosol)

57. NTPP6'
   ATP C10H12N5O13P3 + H2O → AMP C10H12N5O7P + H+ + Diphosphate  (cytosol)

58. SUCD4_nomatch
   FADH2 + Ubiquinone-8 ⇌ FAD + Ubiquinol-8  (cytosol)

59. TESTNADTRHD_nomatch
   NAD+ + NADPH → NADH + NADP+  (cytosol)

60. prpp_to_his_DASH_L
   10-Formyltetrahydrofolate + ATP C10H12N5O13P3 + gln-L + 2 H2O + 2 NAD+ + 5-Phospho-alpha-D-ribose 1-diphosphate → 2-Oxoglutarate + 5 H+ + his-L + IMP C10H11N4O8P + 2 NADH + Phosphate + 2 Diphosphate + 5,6,7,8-Tetrahydrofolate  (cytosol)

61. THFSYN
   2 ATP C10H12N5O13P3 + Chorismate + gln-L + GTP C10H12N5O14P3 + 4 H2O + NAD+ + NADPH → ADP C10H12N5O10P2 + AMP C10H12N5O7P + Formate + Glycolate C2H3O3 + 5 H+ + NADH + NADP+ + 2 Phosphate + 2 Diphosphate + Pyruvate + 5,6,7,8-Tetrahydrofolate  (cytosol)

62. ACKr_reverse
   Acetyl phosphate + ADP C10H12N5O10P2 → Acetate + ATP C10H12N5O13P3  (cytosol)

63. ALCD2x_reverse
   CoA + Ethanol + 2 NAD+ → Acetyl-CoA + 2 H+ + 2 NADH  (cytosol)

64. ALAR_reverse
   ala-D → ala-L  (cytosol)

65. ASAD_reverse
   4-Phospho-L-aspartate + H+ + NADPH → L-Aspartate 4-semialdehyde + NADP+ + Phosphate  (cytosol)

66. HSDy_reverse
   L-Aspartate 4-semialdehyde + H+ + NADPH → hom-L + NADP+  (cytosol)

67. hom_DASH_L_and_cyst_DASH_L_to_pyr_hcys_DASH_L
   5-Methyltetrahydrofolate + cys-L + H2O + hom-L + Succinyl-CoA → CoA + H+ + met-L + Ammonium + Pyruvate + Succinate + 5,6,7,8-Tetrahydrofolate  (cytosol)

68. hom_DASH_L_to_thr_DASH_L
   ATP C10H12N5O13P3 + H2O + hom-L → ADP C10H12N5O10P2 + H+ + Phosphate + thr-L  (cytosol)

69. thr_DASH_L_to_gly
   CoA + NAD+ + thr-L → Acetyl-CoA + Glycine + H+ + NADH  (cytosol)

70. GHMT2r_reverse
   Glycine + H2O + 5,10-Methylenetetrahydrofolate → ser-L + 5,6,7,8-Tetrahydrofolate  (cytosol)

71. ASPK_reverse
   4-Phospho-L-aspartate + ADP C10H12N5O10P2 → asp-L + ATP C10H12N5O13P3  (cytosol)

72. DAPE_reverse
   Meso-2,6-Diaminoheptanedioate → 26dap-LL  (cytosol)

73. G6PDH2r_reverse
   6-phospho-D-glucono-1,5-lactone + H+ + NADPH → D-Glucose 6-phosphate + NADP+  (cytosol)

74. PGMT_reverse
   D-Glucose 6-phosphate → D-Glucose 1-phosphate  (cytosol)

75. g1p_to_glycogen
   ATP C10H12N5O13P3 + D-Glucose 1-phosphate → ADP C10H12N5O10P2 + Glycogen C6H10O5 + Diphosphate  (cytosol)

76. GLCP'
   Glycogen C6H10O5 + Phosphate → D-Glucose 1-phosphate  (cytosol)

77. GAPD_reverse
   3-Phospho-D-glyceroyl phosphate + H+ + NADH → Glyceraldehyde 3-phosphate + NAD+ + Phosphate  (cytosol)

78. F6PA_reverse
   Dihydroxyacetone + Glyceraldehyde 3-phosphate → D-Fructose 6-phosphate  (cytosol)

79. PGI_reverse
   D-Fructose 6-phosphate → D-Glucose 6-phosphate  (cytosol)

80. TALA_reverse
   D-Erythrose 4-phosphate + D-Fructose 6-phosphate → Glyceraldehyde 3-phosphate + Sedoheptulose 7-phosphate  (cytosol)

81. FBA_reverse
   Dihydroxyacetone phosphate + Glyceraldehyde 3-phosphate → D-Fructose 1,6-bisphosphate  (cytosol)

82. TKT1_reverse
   Glyceraldehyde 3-phosphate + Sedoheptulose 7-phosphate → Alpha-D-Ribose 5-phosphate + xu5p-D  (cytosol)

83. RPE_reverse
   xu5p-D → ru5p-D  (cytosol)

84. FADSYN_1'
   2 ATP C10H12N5O13P3 + GTP C10H12N5O14P3 + H2O + NADPH + 2 ru5p-D → ADP C10H12N5O10P2 + FAD + 3 Formate + 2 H+ + NADP+ + Ammonium + 3 Phosphate + 2 Diphosphate  (cytosol)

85. RPI_reverse
   ru5p-D → Alpha-D-Ribose 5-phosphate  (cytosol)

86. TKT2_reverse
   D-Fructose 6-phosphate + Glyceraldehyde 3-phosphate → D-Erythrose 4-phosphate + xu5p-D  (cytosol)

87. e4p_and_pep_to_3dhq
   D-Erythrose 4-phosphate + H2O + Phosphoenolpyruvate → 3-Dehydroquinate + 2 Phosphate  (cytosol)

88. TPI_reverse
   Glyceraldehyde 3-phosphate → Dihydroxyacetone phosphate  (cytosol)

89. dhap_to_lac_DASH_D
   Dihydroxyacetone phosphate + H2O → H+ + lac-D + Phosphate  (cytosol)

90. G3PD2_reverse
   Dihydroxyacetone phosphate + H+ + NADPH → Glycerol 3-phosphate + NADP+  (cytosol)

91. HCO3E_reverse
   H+ + Bicarbonate → CO2 + H2O  (cytosol)

92. IPPMIb_reverse
   3-Carboxy-3-hydroxy-4-methylpentanoate → 2-Isopropylmaleate + H2O  (cytosol)

93. IPPMIa_reverse
   2-Isopropylmaleate + H2O → 3-Carboxy-2-hydroxy-4-methylpentanoate  (cytosol)

94. MDH_reverse
   H+ + NADH + Oxaloacetate → mal-L + NAD+  (cytosol)

95. FUM_reverse
   mal-L → Fumarate + H2O  (cytosol)

96. MTHFC_reverse
   10-Formyltetrahydrofolate → H2O + 5,10-Methenyltetrahydrofolate  (cytosol)

97. MTHFD_reverse
   H+ + 5,10-Methenyltetrahydrofolate + NADPH → 5,10-Methylenetetrahydrofolate + NADP+  (cytosol)

98. OCBT_reverse
   citr-L + H+ + Phosphate → Carbamoyl phosphate + Ornithine  (cytosol)

99. PGK_reverse
   3-Phospho-D-glyceroyl phosphate + ADP C10H12N5O10P2 → 3-Phospho-D-glycerate + ATP C10H12N5O13P3  (cytosol)

100. PGM_reverse
   3-Phospho-D-glycerate → D-Glycerate 2-phosphate  (cytosol)

101. PRPPS_reverse
   AMP C10H12N5O7P + H+ + 5-Phospho-alpha-D-ribose 1-diphosphate → ATP C10H12N5O13P3 + Alpha-D-Ribose 5-phosphate  (cytosol)

102. PSCVT_reverse
   5-O-(1-Carboxyvinyl)-3-phosphoshikimate + Phosphate → Phosphoenolpyruvate + Shikimate 5-phosphate  (cytosol)

103. ENO_reverse
   H2O + Phosphoenolpyruvate → D-Glycerate 2-phosphate  (cytosol)

104. PTAr_reverse
   Acetyl phosphate + CoA → Acetyl-CoA + Phosphate  (cytosol)

105. SERAT_reverse
   O-Acetyl-L-serine + CoA → Acetyl-CoA + ser-L  (cytosol)

106. SHK3Dr_reverse
   NADP+ + Shikimate → 3-Dehydroshikimate + H+ + NADPH  (cytosol)

107. DHQTi_reverse
   3-Dehydroshikimate + H2O → 3-Dehydroquinate  (cytosol)

108. SUCOAS_reverse
   ADP C10H12N5O10P2 + Phosphate + Succinyl-CoA → ATP C10H12N5O13P3 + CoA + Succinate  (cytosol)